Cardiolipin Biosynthesis CL(i-16:0/i-16:0/18:0/i-19:0) (SMP0518638, PW546112)

Organism: Mus musculus
Category: Metabolite Pathway / Metabolic
Propagated by homology from PW466685

Description
Cardiolipin (CL) is an important component of the inner mitochondrial membrane where it constitutes about 20% of the total lipid composition. It is essential for the optimal function of numerous enzymes that are involved in mitochondrial energy metabolism (Wikipedia). Cardiolipin biosynthesis occurs mainly in the mitochondria, but there also exists an alternative synthesis route for CDP-diacylglycerol that takes place in the endoplasmic reticulum. This second route may supplement this pathway. All membrane-localized enzymes are coloured dark green in the image. First, dihydroxyacetone phosphate (or glycerone phosphate) from glycolysis is used by the cytosolic enzyme glycerol-3-phosphate dehydrogenase [NAD(+)] to synthesize sn-glycerol 3-phosphate. Second, the mitochondrial outer membrane enzyme glycerol-3-phosphate acyltransferase esterifies an acyl-group to the sn-1 position of sn-glycerol 3-phosphate to form 1-acyl-sn-glycerol 3-phosphate (lysophosphatidic acid or LPA). Third, the enzyme 1-acyl-sn-glycerol-3-phosphate acyltransferase converts LPA into phosphatidic acid (PA or 1,2-diacyl-sn-glycerol 3-phosphate) by esterifying an acyl-group to the sn-2 position of the glycerol backbone. PA is then transferred to the inner mitochondrial membrane to continue cardiolipin synthesis. Fourth, magnesium-dependent phosphatidate cytidylyltransferase catalyzes the conversion of PA into CDP-diacylglycerol. Fifth, CDP-diacylglycerol--glycerol-3-phosphate 3-phosphatidyltransferase synthesizes phosphatidylglycerophosphate (PGP). Sixth, phosphatidylglycerophosphatase and protein-tyrosine phosphatase dephosphorylates PGP to form phosphatidylglycerol (PG). Last, cardiolipin synthase catalyzes the synthesis of cardiolipin by transferring a phosphatidyl group from a second CDP-diacylglycerol to PG. It requires a divalent metal cation cofactor.

Reactions among these elements
1. Dihydroxyacetone phosphate + NADH => Glycerol 3-phosphate + NAD; catalysed by Glycerol-3-phosphate dehydrogenase [NAD(+)], cytoplasmic (Gpd1)

Proteins
Glycerol-3-phosphate dehydrogenase [NAD(+)], cytoplasmic (Gpd1, P13707); Glycerol-3-phosphate dehydrogenase [NAD(+)], cytoplasmic (Gpd1, Q5DTS5); 1-Acyl-sn-glycerol-3-phosphate acyltransferase epsilon (Agpat5, Q9D1E8); 1-acyl-sn-glycerol-3-phosphate acyltransferase epsilon (Agpat5, Q8CGN6); Phosphatidate cytidylyltransferase 2 (Cds2, Q99L43); Phosphatidate cytidylyltransferase 2 (Cds2, Q6NSU1); CDP-diacylglycerol--glycerol-3-phosphate 3-phosphatidyltransferase, mitochondrial (Pgs1, Q8BHF7); CDP-diacylglycerol--glycerol-3-phosphate 3-phosphatidyltransferase, mitochondrial (Pgs1, Q8R4R7); Phosphatidylglycerophosphatase and protein-tyrosine phosphatase 1 (Ptpmt1, Q66GT5); Phosphatidylglycerophosphatase and protein-tyrosine phosphatase 1 (Ptpmt1, Q9D622); Glycerol-3-phosphate acyltransferase; Cardiolipin synthase

Genes in the diagram
Gpam, Crls1

Metabolites
CDP-DG(i-16:0/i-16:0); Coenzyme A; Cytidine monophosphate; Cytidine triphosphate; Dihydroxyacetone phosphate; Glycerol 3-phosphate; Hydrogen Ion; Isohexadecanoyl-CoA; NAD; NADH; PG(16:0/16:0); Phosphate; Pyrophosphate; Water

References
PMID 3027100, PMID 3755721, PMID 3015943, PMID 1721057, PMID 16682971, PMID 16141072